One subsystem of Latilactobacillus_curvatus_ELA214117_testmultiplegenomes (TheMEMOLab/SalmonMicrobialGenomeAtlas_SMGA), a genome-scale metabolic model of Latilactobacillus curvatus: 6 reactions and 1 gene.

reaction | equation | compartment | EC | gene rule | PMID
acyl-[acyl-carrier-protein] synthetase (n-C14:0) | acyl carrier protein + ATP + tetradecanoate (n-C14:0) → AMP + Myristoyl-ACP (n-C14:0ACP) + Diphosphate | cytosol | 6.2.1.20 | - | -
acyl-[acyl-carrier-protein] synthetase  (n-C14:1) | acyl carrier protein + ATP + tetradecenoate (n-C14:1) → AMP + Diphosphate + cis-tetradec-7-enoyl-[acyl-carrier protein] (n-C14:1) | cytosol | 6.2.1.20 | Latilactobacillus_curvatus_ELA214117__testmultiplegenomes.RAST.CDS.134 | -
acyl-[acyl-carrier-protein] synthetase  (n-C16:1) | acyl carrier protein + ATP + Hexadecenoate (n-C16:1) → AMP + cis-hexadec-9-enoyl-[acyl-carrier protein] (n-C16:1) + Diphosphate | cytosol | - | Latilactobacillus_curvatus_ELA214117__testmultiplegenomes.RAST.CDS.134 | -
acyl-[acyl-carrier-protein] synthetase  (n-C12:0) | acyl carrier protein + ATP + laurate → AMP + Dodecanoyl-ACP (n-C12:0ACP) + Diphosphate | cytosol | 6.2.1. | Latilactobacillus_curvatus_ELA214117__testmultiplegenomes.RAST.CDS.134 | -
3-hydroxy-myristoyl-ACP synthesis | Dodecanoyl-ACP (n-C12:0ACP) + 2 H+ + Malonyl-[acyl-carrier protein] + NADPH → (R)-3-Hydroxytetradecanoyl-[acyl-carrier protein] + acyl carrier protein + CO2 + NADP+ | cytosol | - | - | -
acyl-[acyl-carrier-protein] synthetase  (n-C10:0) | acyl carrier protein + ATP + Decanoate (n-C10:0) → AMP + Decanoyl-ACP (n-C10:0ACP) + Diphosphate | cytosol | 6.2.1.20 | Latilactobacillus_curvatus_ELA214117__testmultiplegenomes.RAST.CDS.134 | -

Subsystem: Fatty acid synthesis